A KEGG organism pathway
Organism: Schizosaccharomyces osmophilus (fission yeast) (Eukaryotes > Fungi > Ascomycetes > Schizosaccharomycetes)
The steps and any description are KEGG's general ones. This genome's genes are matched to them by orthology.
Only part of this genome's gene assignments is listed here. (part 3 of 3)

Further reactions:
sn-Glycerol 3-phosphate <=> 1-Acyl-sn-glycerol 3-phosphate. sn-Glycerol 3-phosphate + Acyl-CoA <=> 1-Acyl-sn-glycerol 3-phosphate + CoA (R00851, EC 2.3.1.15). Catalysed by glycerol-3-phosphate O-acyltransferase / dihydroxyacetone phosphate acyltransferase: sct1 (SOMG_00676).
D-Ribulose 5-phosphate <=> D-Xylulose 5-phosphate (R01529, EC 5.1.3.1). Catalysed by ribulose-phosphate 3-epimerase: rpe1 (SOMG_00248).
4-Hydroxy-3-polyprenylbenzoate <=> 3,4-Dihydroxy-5-polyprenylbenzoate. 4-Hydroxy-3-polyprenylbenzoate + 2 Reduced [2Fe-2S] ferredoxin + Oxygen + 2 H+ <=> 3,4-Dihydroxy-5-polyprenylbenzoate + 2 Oxidized [2Fe-2S] ferredoxin + H2O (R08770, EC 1.14.15.45). Catalysed by 4-hydroxy-3-polyprenylbenzoate 5-hydroxylase / 2-methoxy-6-polyprenylphenol 4-hydroxylase: coq6 (SOMG_01412).
3,4-Dihydroxy-5-polyprenylbenzoate <=> 3-Methoxy-4-hydroxy-5-polyprenylbenzoate. 3,4-Dihydroxy-5-polyprenylbenzoate + S-Adenosyl-L-methionine <=> 3-Methoxy-4-hydroxy-5-polyprenylbenzoate + S-Adenosyl-L-homocysteine (R08771, EC 2.1.1.114). Catalysed by polyprenyldihydroxybenzoate methyltransferase / 3-demethylubiquinol 3-O-methyltransferase: coq3 (SOMG_04791).
3-Methoxy-4-hydroxy-5-polyprenylbenzoate <=> 2-Polyprenyl-6-methoxyphenol. 3-Methoxy-4-hydroxy-5-polyprenylbenzoate <=> 2-Polyprenyl-6-methoxyphenol + CO2 (R08772, EC 4.1.1.130). Catalysed by 4-hydroxy-3-methoxy-5-polyprenylbenzoate decarboxylase: coq4 (SOMG_01729).
2-Polyprenyl-6-methoxyphenol <=> 2-Polyprenyl-6-methoxy-1,4-benzoquinone. 2-Polyprenyl-6-methoxyphenol + Oxygen <=> 2-Polyprenyl-6-methoxy-1,4-benzoquinone + H2O (R08773, EC 1.14.13.-). Catalysed by 4-hydroxy-3-polyprenylbenzoate 5-hydroxylase / 2-methoxy-6-polyprenylphenol 4-hydroxylase: coq6.
2-Polyprenyl-6-methoxy-1,4-benzoquinone <=> 2-Polyprenyl-3-methyl-6-methoxy-1,4-benzoquinone. 2-Polyprenyl-6-methoxy-1,4-benzoquinone + S-Adenosyl-L-methionine <=> 2-Polyprenyl-3-methyl-6-methoxy-1,4-benzoquinone + S-Adenosyl-L-homocysteine (R08774). Catalysed by 2-methoxy-6-polyprenyl-1,4-benzoquinol methylase: coq5.
2-Polyprenyl-3-methyl-6-methoxy-1,4-benzoquinone <=> 2-Polyprenyl-3-methyl-5-hydroxy-6-methoxy-1,4-benzoquinone. 2-Polyprenyl-3-methyl-6-methoxy-1,4-benzoquinone + Reduced acceptor + Oxygen <=> 2-Polyprenyl-3-methyl-5-hydroxy-6-methoxy-1,4-benzoquinone + Acceptor + H2O (R08775, EC 1.14.13.-). Catalysed by 3-demethoxyubiquinol 3-hydroxylase: coq7.
2-Polyprenyl-3-methyl-5-hydroxy-6-methoxy-1,4-benzoquinone <=> Ubiquinone. 2-Polyprenyl-3-methyl-5-hydroxy-6-methoxy-1,4-benzoquinone + S-Adenosyl-L-methionine <=> Ubiquinone + S-Adenosyl-L-homocysteine (R08781, EC 2.1.1.64). Catalysed by polyprenyldihydroxybenzoate methyltransferase / 3-demethylubiquinol 3-O-methyltransferase: coq3.
2-Polyprenyl-3-methyl-6-methoxy-1,4-benzoquinone <=> 2-Polyprenyl-3-methyl-5-hydroxy-6-methoxy-1,4-benzoquinone. 2-Polyprenyl-3-methyl-6-methoxy-1,4-benzoquinone + NADH + Oxygen <=> 2-Polyprenyl-3-methyl-5-hydroxy-6-methoxy-1,4-benzoquinone + NAD+ + H2O (R13408, EC 1.14.13.253). Catalysed by 3-demethoxyubiquinone 3-hydroxylase (NADH): coq7.
D-Fructose 6-phosphate <=> D-Fructose 1,6-bisphosphate. ATP + D-Fructose 6-phosphate <=> ADP + D-Fructose 1,6-bisphosphate (R00756, EC 2.7.1.11). Catalysed by 6-phosphofructokinase 1: pfk1 (SOMG_01500).
D-Fructose 1,6-bisphosphate <=> Glycerone phosphate + D-Glyceraldehyde 3-phosphate (R01068, EC 4.1.2.13). Catalysed by fructose-bisphosphate aldolase, class II: fba1 (SOMG_00840).
D-Glyceraldehyde 3-phosphate <=> Glycerone phosphate (R01015, EC 5.3.1.1). Catalysed by triosephosphate isomerase (TIM): tpi1 (SOMG_04440).
D-Glyceraldehyde 3-phosphate <=> 3-Phospho-D-glyceroyl phosphate. D-Glyceraldehyde 3-phosphate + Orthophosphate + NAD+ <=> 3-Phospho-D-glyceroyl phosphate + NADH + H+ (R01061, EC 1.2.1.12). Catalysed by glyceraldehyde 3-phosphate dehydrogenase (phosphorylating): gpd3 (SOMG_02326), tdh1 (SOMG_02570).
D-Glyceraldehyde 3-phosphate + D-Fructose 6-phosphate <=> D-Erythrose 4-phosphate + D-Xylulose 5-phosphate. D-Fructose 6-phosphate + D-Glyceraldehyde 3-phosphate <=> D-Erythrose 4-phosphate + D-Xylulose 5-phosphate (R01067, EC 2.2.1.1). Catalysed by transketolase: tkt1 (SOMG_02578).
D-Glyceraldehyde 3-phosphate + Sedoheptulose 7-phosphate <=> D-Xylulose 5-phosphate + D-Ribose 5-phosphate. Sedoheptulose 7-phosphate + D-Glyceraldehyde 3-phosphate <=> D-Ribose 5-phosphate + D-Xylulose 5-phosphate (R01641, EC 2.2.1.1). Catalysed by transketolase: tkt1.
D-Ribose 5-phosphate <=> 5-Phospho-alpha-D-ribose 1-diphosphate. ATP + D-Ribose 5-phosphate <=> AMP + 5-Phospho-alpha-D-ribose 1-diphosphate (R01049, EC 2.7.6.1). Catalysed by ribose-phosphate pyrophosphokinase: SOMG_03672.
D-Ribose 5-phosphate <=> D-Ribulose 5-phosphate (R01056, EC 5.3.1.6). Catalysed by ribose 5-phosphate isomerase A: rki1 (SOMG_03875).
D-Glyceraldehyde 3-phosphate + Sedoheptulose 7-phosphate <=> D-Erythrose 4-phosphate + D-Fructose 6-phosphate. Sedoheptulose 7-phosphate + D-Glyceraldehyde 3-phosphate <=> D-Erythrose 4-phosphate + D-Fructose 6-phosphate (R08575, EC 2.2.1.2). Catalysed by transaldolase: tal1 (SOMG_04369).
D-Fructose 6-phosphate <=> D-Fructose 1,6-bisphosphate. D-Fructose 1,6-bisphosphate + H2O <=> D-Fructose 6-phosphate + Orthophosphate (R00762, EC 3.1.3.11). Catalysed by fructose-1,6-bisphosphatase I: fbp1 (SOMG_04041).
L-2-Aminoadipate <=> 2-Oxoadipate. L-2-Aminoadipate + 2-Oxoglutarate <=> 2-Oxoadipate + L-Glutamate (R01939, EC 2.6.1.39). Catalysed by aromatic amino acid aminotransferase I / 2-aminoadipate transaminase: SOMG_01863.
2-Oxoadipate <=> Glutaryl-CoA. 2-Oxoadipate + CoA + NAD+ <=> Glutaryl-CoA + CO2 + NADH + H+ (R01933, EC 1.2.1.-). Catalysed by dihydrolipoyl dehydrogenase: dld1; 2-oxoglutarate dehydrogenase E2 component (dihydrolipoamide succinyltransferase): kgd2.
L-2-Aminoadipate <=> L-2-Aminoadipate adenylate. L-2-Aminoadipate + ATP <=> L-2-Aminoadipate adenylate + Diphosphate (R03098, EC 1.2.1.95). Catalysed by L-2-aminoadipate reductase: lys1 (SOMG_03047).
L-2-Aminoadipate adenylate <=> alpha-Aminoadipoyl-S-acyl enzyme. L-2-Aminoadipate adenylate + Holo-Lys2 <=> alpha-Aminoadipoyl-S-acyl enzyme + AMP (R04863, EC 1.2.1.95). Catalysed by L-2-aminoadipate reductase: lys1.
alpha-Aminoadipoyl-S-acyl enzyme <=> L-2-Aminoadipate 6-semialdehyde. alpha-Aminoadipoyl-S-acyl enzyme + NADPH + H+ <=> L-2-Aminoadipate 6-semialdehyde + Holo-Lys2 + NADP+ (R04390, EC 1.2.1.95). Catalysed by L-2-aminoadipate reductase: lys1.
N6-(L-1,3-Dicarboxypropyl)-L-lysine <=> L-Lysine. N6-(L-1,3-Dicarboxypropyl)-L-lysine + NAD+ + H2O <=> L-Lysine + 2-Oxoglutarate + NADH + H+ (R00715, EC 1.5.1.7). Catalysed by saccharopine dehydrogenase (NAD+, L-lysine forming): lys3 (SOMG_01598).
L-2-Aminoadipate 6-semialdehyde <=> N6-(L-1,3-Dicarboxypropyl)-L-lysine. N6-(L-1,3-Dicarboxypropyl)-L-lysine + NADP+ + H2O <=> L-Glutamate + L-2-Aminoadipate 6-semialdehyde + NADPH + H+ (R02315, EC 1.5.1.10). Catalysed by saccharopine dehydrogenase (NADP+, L-glutamate forming): lys9 (SOMG_00104).
Cephalosporin C <=> (7R)-7-(5-Carboxy-5-oxopentanoyl)aminocephalosporinate. Cephalosporin C + H2O + Oxygen <=> (7R)-7-(5-Carboxy-5-oxopentanoyl)aminocephalosporinate + Ammonia + Hydrogen peroxide (R07400, EC 1.4.3.3). Catalysed by D-amino-acid oxidase: dao1 (SOMG_02970).
S-Adenosyl-L-methionine <=> S-Adenosylmethioninamine. S-Adenosyl-L-methionine + H+ <=> S-Adenosylmethioninamine + CO2 (R00178, EC 4.1.1.50). Catalysed by S-adenosylmethionine decarboxylase: spe2 (SOMG_01230).
L-Arginine <=> Urea + L-Ornithine. L-Arginine + H2O <=> L-Ornithine + Urea (R00551, EC 3.5.3.1). Catalysed by arginase: aru1 (SOMG_03250).
Prephenate <=> 3-(4-Hydroxyphenyl)pyruvate. Prephenate + NADP+ <=> 3-(4-Hydroxyphenyl)pyruvate + CO2 + NADPH + H+ (R01730, EC 1.3.1.13). Catalysed by prephenate dehydrogenase (NADP+): tyr1 (SOMG_04098).
Isocitrate <=> 2-Oxoglutarate. Isocitrate + NAD+ <=> 2-Oxoglutarate + CO2 + NADH + H+ (R00709, EC 1.1.1.41). Catalysed by isocitrate dehydrogenase (NAD+): idh2 (SOMG_00168), idh1 (SOMG_04639).
Isocitrate <=> Oxalosuccinate. Isocitrate + NADP+ <=> Oxalosuccinate + NADPH + H+ (R01899, EC 1.1.1.42). Catalysed by isocitrate dehydrogenase: idp1 (SOMG_00811).
Oxalosuccinate <=> 2-Oxoglutarate. Oxalosuccinate <=> 2-Oxoglutarate + CO2 (R00268, EC 1.1.1.42). Catalysed by isocitrate dehydrogenase: idp1.
(S)-Malate <=> Fumarate. (S)-Malate <=> Fumarate + H2O (R01082, EC 4.2.1.2). Catalysed by fumarate hydratase, class II: fum1 (SOMG_04906).
D-Glucose 1-phosphate <=> alpha-D-Glucose 6-phosphate (R00959, EC 5.4.2.2). Catalysed by phosphoglucomutase: pgm1 (SOMG_02569), pgm2 (SOMG_04959).
alpha-D-Glucose 6-phosphate <=> beta-D-Glucose 6-phosphate (R02739, EC 5.3.1.9). Catalysed by glucose-6-phosphate isomerase: pgi1 (SOMG_00527).
beta-D-Glucose 6-phosphate <=> D-Glucono-1,5-lactone 6-phosphate. beta-D-Glucose 6-phosphate + NADP+ <=> D-Glucono-1,5-lactone 6-phosphate + NADPH + H+ (R02736, EC 1.1.1.363, 1.1.1.49). Catalysed by glucose-6-phosphate 1-dehydrogenase: SOMG_02666.
D-Glucono-1,5-lactone 6-phosphate <=> 6-Phospho-D-gluconate. D-Glucono-1,5-lactone 6-phosphate + H2O <=> 6-Phospho-D-gluconate (R02035, EC 3.1.1.31). Catalysed by 6-phosphogluconolactonase: pgl1 (SOMG_04337).
6-Phospho-D-gluconate <=> D-Ribulose 5-phosphate. 6-Phospho-D-gluconate + NADP+ <=> D-Ribulose 5-phosphate + CO2 + NADPH + H+ (R01528, EC 1.1.1.44). Catalysed by 6-phosphogluconate dehydrogenase: gnd1 (SOMG_02165).
6-Phospho-D-gluconate <=> D-Ribulose 5-phosphate. 6-Phospho-D-gluconate + NAD+ <=> D-Ribulose 5-phosphate + CO2 + NADH + H+ (R10221, EC 1.1.1.343). Catalysed by 6-phosphogluconate dehydrogenase: gnd1.
beta-D-Glucose 6-phosphate <=> D-Glucono-1,5-lactone 6-phosphate. beta-D-Glucose 6-phosphate + NAD+ <=> D-Glucono-1,5-lactone 6-phosphate + NADH + H+ (R10907, EC 1.1.1.363). Catalysed by glucose-6-phosphate 1-dehydrogenase: SOMG_02666.
alpha-D-Glucose 6-phosphate <=> beta-D-Fructose 6-phosphate (R02740, EC 5.3.1.9). Catalysed by glucose-6-phosphate isomerase: pgi1.
alpha-D-Glucose 6-phosphate <=> D-Fructose 6-phosphate (R13199, EC 5.3.1.9). Catalysed by glucose-6-phosphate isomerase: pgi1.
D-Glucose 1-phosphate <=> D-Glucose 6-phosphate (R08639, EC 5.4.2.2). Catalysed by phosphoglucomutase: pgm1, pgm2.
D-Glucose 6-phosphate <=> D-Glucose. ATP + D-Glucose <=> ADP + D-Glucose 6-phosphate (R00299, EC 2.7.1.1). Catalysed by hexokinase: hxk1 (SOMG_02076), hxk2 (SOMG_03633).
D-Gluconic acid <=> 6-Phospho-D-gluconate. ATP + D-Gluconic acid <=> ADP + 6-Phospho-D-gluconate (R01737, EC 2.7.1.12). Catalysed by gluconokinase: idn1 (SOMG_02768).
D-Glucose 6-phosphate <=> D-Fructose 6-phosphate (R00771, EC 5.3.1.9). Catalysed by glucose-6-phosphate isomerase: pgi1.
Starch <=> Maltose + Dextrin. Starch <=> Dextrin + Maltose (R02112, EC 3.2.1.1). Catalysed by alpha-amylase: aah1 (SOMG_02531), mde5 (SOMG_03685), meu7 (SOMG_03926), aah3 (SOMG_04393), SOMG_04645.
Maltodextrin <=> Maltose. Maltodextrin + H2O <=> Maltose (R11262, EC 3.2.1.1). Catalysed by alpha-amylase: aah1, mde5, meu7, aah3, SOMG_04645.
alpha,alpha-Trehalose <=> D-Glucose. alpha,alpha-Trehalose + H2O <=> 2 D-Glucose (R00010, EC 3.2.1.28). Catalysed by alpha,alpha-trehalase: ntp1 (SOMG_02174).
L-Homoserine <=> O-Succinyl-L-homoserine. Succinyl-CoA + L-Homoserine <=> CoA + O-Succinyl-L-homoserine (R01777, EC 2.3.1.46). Catalysed by homoserine O-acetyltransferase/O-succinyltransferase: met6 (SOMG_00444).
O-Succinyl-L-homoserine <=> Succinate + L-Cystathionine. O-Succinyl-L-homoserine + L-Cysteine <=> L-Cystathionine + Succinate (R03260, EC 2.5.1.48). Catalysed by cystathionine gamma-synthase: met3 (SOMG_01099).
Succinate <=> Succinyl-CoA. GTP + Succinate + CoA <=> GDP + Orthophosphate + Succinyl-CoA (R00432, EC 6.2.1.4). Catalysed by succinyl-CoA synthetase alpha subunit: SOMG_03314; succinyl-CoA synthetase beta subunit: lsc2 (SOMG_04843).
Succinate <=> Succinyl-CoA. ITP + Succinate + CoA <=> IDP + Orthophosphate + Succinyl-CoA (R00727, EC 6.2.1.4). Catalysed by succinyl-CoA synthetase alpha subunit: SOMG_03314; succinyl-CoA synthetase beta subunit: lsc2.
Succinate <=> Fumarate. Quinone + Succinate <=> Hydroquinone + Fumarate (R02164, EC 1.3.5.1). Catalysed by succinate dehydrogenase (ubiquinone) flavoprotein subunit: sdh1 (SOMG_04562); succinate dehydrogenase (ubiquinone) iron-sulfur subunit: sdh2 (SOMG_03266); succinate dehydrogenase (ubiquinone) cytochrome b560 subunit: sdh3 (SOMG_04125); succinate dehydrogenase (ubiquinone) membrane anchor subunit: tim18 (SOMG_01603).
L-Threonine <=> Glycine. L-Threonine <=> Glycine + Acetaldehyde (R00751, EC 4.1.2.48). Catalysed by threonine aldolase: gly1 (SOMG_03704).
L-Threonine <=> 2-Oxobutanoate. L-Threonine <=> 2-Oxobutanoate + Ammonia (R00996, EC 4.3.1.19). Catalysed by threonine dehydratase: tda1.
Fe-coproporphyrin III <=> Coproporphyrin III. Fe-coproporphyrin III + 2 H+ <=> Coproporphyrin III + Fe2+ (R11329, EC 4.99.1.9). Catalysed by protoporphyrin/coproporphyrin ferrochelatase: hem15.
Aminofructose 6-phosphate <=> Iminoerythrose 4-phosphate. Aminofructose 6-phosphate + D-Ribose 5-phosphate <=> Iminoerythrose 4-phosphate + Sedoheptulose 7-phosphate (R06590, EC 2.2.1.1). Catalysed by transketolase: tkt1.
Cadaverine <=> 5-Aminopentanal. Cadaverine + H2O + Oxygen <=> 5-Aminopentanal + Ammonia + Hydrogen peroxide (R06740, EC 1.4.3.21). Catalysed by primary-amine oxidase: cao1.
AMP <=> ADP. ADP + H2O <=> AMP + Orthophosphate (R00122, EC 3.6.1.5). Catalysed by Golgi apyrase: ynd1.
AMP <=> ADP. ATP + AMP <=> 2 ADP (R00127, EC 2.7.4.3). Catalysed by adenylate kinase: adk1 (SOMG_02759); adenylate kinase: fap7 (SOMG_04951).
AMP <=> IMP. AMP + H2O <=> IMP + Ammonia (R00181, EC 3.5.4.6). Catalysed by AMP deaminase: ada1 (SOMG_05060).
IMP <=> 1-(5'-Phosphoribosyl)-5-formamido-4-imidazolecarboxamide. IMP + H2O <=> 1-(5'-Phosphoribosyl)-5-formamido-4-imidazolecarboxamide (R01127, EC 3.5.4.10). Catalysed by phosphoribosylaminoimidazolecarboxamide formyltransferase / IMP cyclohydrolase: ade10 (SOMG_03001).
IMP <=> Xanthosine 5'-phosphate. IMP + NAD+ + H2O <=> Xanthosine 5'-phosphate + NADH + H+ (R01130, EC 1.1.1.205). Catalysed by IMP dehydrogenase: gua1 (SOMG_03106).
Sulfate <=> Adenylyl sulfate. ATP + Sulfate <=> Diphosphate + Adenylyl sulfate (R00529, EC 2.7.7.4). Catalysed by sulfate adenylyltransferase: sua1 (SOMG_00871).
L-Asparagine <=> L-Aspartate. ATP + L-Aspartate + L-Glutamine + H2O <=> AMP + Diphosphate + L-Asparagine + L-Glutamate (R00578, EC 6.3.5.4). Catalysed by asparagine synthase (glutamine-hydrolysing): asn1 (SOMG_02279).
Ethanol <=> Acetaldehyde. Ethanol + NAD+ <=> Acetaldehyde + NADH + H+ (R00754, EC 1.1.1.1). Catalysed by S-(hydroxymethyl)glutathione dehydrogenase / alcohol dehydrogenase: fmd1 (SOMG_03547); alcohol dehydrogenase, propanol-preferring: adh1 (SOMG_04776); alcohol dehydrogenase: adh4 (SOMG_03366).
5-Phosphoribosylamine <=> 5-Phospho-alpha-D-ribose 1-diphosphate. 5-Phosphoribosylamine + Diphosphate + L-Glutamate <=> L-Glutamine + 5-Phospho-alpha-D-ribose 1-diphosphate + H2O (R01072, EC 2.4.2.14). Catalysed by amidophosphoribosyltransferase: ade4 (SOMG_02409).
L-Leucine <=> 4-Methyl-2-oxopentanoate. L-Leucine + 2-Oxoglutarate <=> 4-Methyl-2-oxopentanoate + L-Glutamate (R01090, EC 2.6.1.42). Catalysed by branched-chain amino acid aminotransferase: eca39.
alpha-D-Glucose <=> beta-D-Glucose (R01602, EC 5.1.3.3). Catalysed by aldose 1-epimerase: gal10 (SOMG_05071).
beta-D-Glucose <=> beta-D-Glucose 6-phosphate. ATP + beta-D-Glucose <=> ADP + beta-D-Glucose 6-phosphate (R01600, EC 2.7.1.1). Catalysed by hexokinase: hxk1, hxk2.
Apo-[acyl-carrier protein] <=> Acyl-carrier protein. CoA + Apo-[acyl-carrier protein] <=> Adenosine 3',5'-bisphosphate + Acyl-carrier protein (R01625, EC 2.7.8.7). Catalysed by holo-[acyl-carrier protein] synthase: ppt2 (SOMG_00322).
alpha-D-Glucose <=> alpha-D-Glucose 6-phosphate. ATP + alpha-D-Glucose <=> ADP + alpha-D-Glucose 6-phosphate (R01786, EC 2.7.1.1). Catalysed by hexokinase: hxk1, hxk2.
Homoisocitrate <=> 2-Oxoadipate. Homoisocitrate + NAD+ <=> 2-Oxoadipate + CO2 + NADH + H+ (R01934, EC 1.1.1.87). Catalysed by homoisocitrate dehydrogenase: lys12 (SOMG_00247).
2-Hexaprenyl-3-methyl-5-hydroxy-6-methoxy-1,4-benzoquinone <=> Ubiquinone-6. 2-Hexaprenyl-3-methyl-5-hydroxy-6-methoxy-1,4-benzoquinone + S-Adenosyl-L-methionine <=> Ubiquinone-6 + S-Adenosyl-L-homocysteine (R02175, EC 2.1.1.64). Catalysed by polyprenyldihydroxybenzoate methyltransferase / 3-demethylubiquinol 3-O-methyltransferase: coq3.
N-Acetylornithine <=> N-Acetyl-L-glutamate 5-semialdehyde. N-Acetylornithine + 2-Oxoglutarate <=> N-Acetyl-L-glutamate 5-semialdehyde + L-Glutamate (R02283, EC 2.6.1.11). Catalysed by acetylornithine aminotransferase: arg1 (SOMG_04781).
5-Phosphoribosylamine <=> 5'-Phosphoribosylglycinamide. ATP + 5-Phosphoribosylamine + Glycine <=> ADP + Orthophosphate + 5'-Phosphoribosylglycinamide (R04144, EC 6.3.4.13). Catalysed by phosphoribosylamine--glycine ligase / phosphoribosylformylglycinamidine cyclo-ligase: ade1 (SOMG_01045).
5'-Phosphoribosylglycinamide <=> 5'-Phosphoribosyl-N-formylglycinamide. 10-Formyltetrahydrofolate + 5'-Phosphoribosylglycinamide <=> Tetrahydrofolate + 5'-Phosphoribosyl-N-formylglycinamide (R04325, EC 2.1.2.2). Catalysed by phosphoribosylglycinamide formyltransferase: ade5 (SOMG_04984).
5'-Phosphoribosyl-N-formylglycinamide <=> 2-(Formamido)-N1-(5'-phosphoribosyl)acetamidine. ATP + 5'-Phosphoribosyl-N-formylglycinamide + L-Glutamine + H2O <=> ADP + Orthophosphate + 2-(Formamido)-N1-(5'-phosphoribosyl)acetamidine + L-Glutamate (R04463, EC 6.3.5.3). Catalysed by phosphoribosylformylglycinamidine synthase: ade3 (SOMG_01901).
2-(Formamido)-N1-(5'-phosphoribosyl)acetamidine <=> Aminoimidazole ribotide. ATP + 2-(Formamido)-N1-(5'-phosphoribosyl)acetamidine <=> ADP + Orthophosphate + Aminoimidazole ribotide (R04208, EC 6.3.3.1). Catalysed by phosphoribosylamine--glycine ligase / phosphoribosylformylglycinamidine cyclo-ligase: ade1.
1-(5-Phospho-D-ribosyl)-5-amino-4-imidazolecarboxylate <=> Aminoimidazole ribotide. 1-(5-Phospho-D-ribosyl)-5-amino-4-imidazolecarboxylate <=> Aminoimidazole ribotide + CO2 (R04209, EC 4.1.1.21). Catalysed by phosphoribosylaminoimidazole carboxylase: ade6 (SOMG_00727).
1-(5-Phospho-D-ribosyl)-5-amino-4-imidazolecarboxylate <=> 1-(5'-Phosphoribosyl)-5-amino-4-(N-succinocarboxamide)-imidazole. ATP + 1-(5-Phospho-D-ribosyl)-5-amino-4-imidazolecarboxylate + L-Aspartate <=> ADP + Orthophosphate + 1-(5'-Phosphoribosyl)-5-amino-4-(N-succinocarboxamide)-imidazole (R04591, EC 6.3.2.6). Catalysed by phosphoribosylaminoimidazole-succinocarboxamide synthase: ade7 (SOMG_01354).
1-(5'-Phosphoribosyl)-5-amino-4-(N-succinocarboxamide)-imidazole <=> 1-(5'-Phosphoribosyl)-5-amino-4-imidazolecarboxamide. 1-(5'-Phosphoribosyl)-5-amino-4-(N-succinocarboxamide)-imidazole <=> Fumarate + 1-(5'-Phosphoribosyl)-5-amino-4-imidazolecarboxamide (R04559, EC 4.3.2.2). Catalysed by adenylosuccinate lyase: ade8 (SOMG_03805).
1-(5'-Phosphoribosyl)-5-amino-4-imidazolecarboxamide <=> 1-(5'-Phosphoribosyl)-5-formamido-4-imidazolecarboxamide. 10-Formyltetrahydrofolate + 1-(5'-Phosphoribosyl)-5-amino-4-imidazolecarboxamide <=> Tetrahydrofolate + 1-(5'-Phosphoribosyl)-5-formamido-4-imidazolecarboxamide (R04560, EC 2.1.2.3). Catalysed by phosphoribosylaminoimidazolecarboxamide formyltransferase / IMP cyclohydrolase: ade10.
Homoisocitrate <=> (Z)-But-1-ene-1,2,4-tricarboxylate. Homoisocitrate <=> (Z)-But-1-ene-1,2,4-tricarboxylate + H2O (R04371, EC 4.2.1.36). Catalysed by homoaconitate hydratase: lys2 (SOMG_02039).
Lathosterol <=> 7-Dehydrocholesterol. Lathosterol + 2 Ferrocytochrome b5 + Oxygen + 2 H+ <=> 7-Dehydrocholesterol + 2 Ferricytochrome b5 + 2 H2O (R07215, EC 1.14.19.20). Catalysed by Delta7-sterol 5-desaturase: erg32, erg31.
Very-long-chain (3R)-3-hydroxyacyl-CoA <=> Very-long-chain 3-oxoacyl-CoA. Very-long-chain (3R)-3-hydroxyacyl-CoA + NADP+ <=> Very-long-chain 3-oxoacyl-CoA + NADPH + H+ (R10826, EC 1.1.1.330). Catalysed by 17beta-estradiol 17-dehydrogenase / very-long-chain 3-oxoacyl-CoA reductase: ifa38 (SOMG_02771).
Very-long-chain (3R)-3-hydroxyacyl-CoA <=> Very-long-chain trans-2,3-dehydroacyl-CoA. Very-long-chain (3R)-3-hydroxyacyl-CoA <=> Very-long-chain trans-2,3-dehydroacyl-CoA + H2O (R10827, EC 4.2.1.134). Catalysed by very-long-chain (3R)-3-hydroxyacyl-CoA dehydratase: phs1 (SOMG_00832).
Very-long-chain trans-2,3-dehydroacyl-CoA <=> Very-long-chain acyl-CoA. Very-long-chain acyl-CoA + NADP+ <=> Very-long-chain trans-2,3-dehydroacyl-CoA + NADPH + H+ (R10828, EC 1.3.1.93). Catalysed by very-long-chain enoyl-CoA reductase: tsc13 (SOMG_01449).
UDP-glucose <=> D-Glucose 1-phosphate. UTP + D-Glucose 1-phosphate <=> Diphosphate + UDP-glucose (R00289, EC 2.7.7.9). Catalysed by UTP--glucose-1-phosphate uridylyltransferase: ugp1 (SOMG_04175), fyu1 (SOMG_04501).
D-Fructose <=> D-Fructose 6-phosphate. ATP + D-Fructose <=> ADP + D-Fructose 6-phosphate (R00760, EC 2.7.1.1). Catalysed by hexokinase: hxk1, hxk2.
Sucrose <=> D-Fructose. Sucrose + H2O <=> D-Fructose + D-Glucose (R00801, EC 3.2.1.20, 3.2.1.26). Catalysed by alpha-glucosidase: agl1 (SOMG_00240), mal1 (SOMG_03541), gto1 (SOMG_05078); beta-fructofuranosidase: suc2 (SOMG_00749).
UDP-glucose <=> alpha,alpha'-Trehalose 6-phosphate. UDP-glucose + alpha-D-Glucose 6-phosphate <=> UDP + alpha,alpha'-Trehalose 6-phosphate (R02737, EC 2.4.1.15). Catalysed by trehalose 6-phosphate synthase: tps1 (SOMG_03338); trehalose 6-phosphate synthase/phosphatase: tps2 (SOMG_02423), tpp1 (SOMG_04673).
alpha,alpha'-Trehalose 6-phosphate <=> alpha,alpha-Trehalose. alpha,alpha'-Trehalose 6-phosphate + H2O <=> alpha,alpha-Trehalose + Orthophosphate (R02778, EC 3.1.3.12). Catalysed by trehalose 6-phosphate synthase/phosphatase: tps2, tpp1.
Episterol + 2 Ferrocytochrome b5 + Oxygen + 2 H+ <=> 5,7,24(28)-Ergostatrienol + 2 Ferricytochrome b5 + 2 H2O (R07505). Catalysed by Delta7-sterol 5-desaturase: erg32, erg31.
Enzyme N6-(dihydrolipoyl)lysine + NAD+ <=> Enzyme N6-(lipoyl)lysine + NADH + H+ (R07618, EC 1.8.1.4). Catalysed by dihydrolipoyl dehydrogenase: dld1.

Other genes on the map:
pdc202 (SOMG_01577): pyruvate decarboxylase [K01568; EC 4.1.1.1]
pdc101 (SOMG_04046): pyruvate decarboxylase [K01568; EC 4.1.1.1]
sib2 (SOMG_01702): L-ornithine N5-monooxygenase [K10531; EC 1.14.13.195, 1.14.13.196]

The pathway described above: Biosynthesis of secondary metabolites - Schizosaccharomyces osmophilus (fission yeast)
KEGG pathway som01110

Modules complete in this genome:
Valine/isoleucine biosynthesis, pyruvate => valine / 2-oxobutanoate => isoleucine (M00019)
Shikimate pathway, phosphoenolpyruvate + erythrose-4P => chorismate (M00022)
Tryptophan biosynthesis, chorismate => tryptophan (M00023)
Phenylalanine biosynthesis, chorismate => phenylpyruvate => phenylalanine (M00024)
Histidine biosynthesis, PRPP => histidine (M00026)
Ergocalciferol biosynthesis, FPP => ergosterol/ergocalciferol (M00102)
C5 isoprenoid biosynthesis, mevalonate pathway (M00095)
Leucine biosynthesis, 2-oxoisovalerate => 2-oxoisocaproate (M00432)
Heme biosynthesis, animals and fungi, glycine => heme (M00868)

Related pathways:
Glycolysis / Gluconeogenesis; Citrate cycle (TCA cycle); Pentose phosphate pathway; Ascorbate and aldarate metabolism; Steroid biosynthesis; Ubiquinone and other terpenoid-quinone biosynthesis; Arginine biosynthesis; Purine metabolism; Alanine, aspartate and glutamate metabolism; Glycine, serine and threonine metabolism; Monobactam biosynthesis; Cysteine and methionine metabolism; Valine, leucine and isoleucine degradation; Valine, leucine and isoleucine biosynthesis; Lysine biosynthesis; Carbapenem biosynthesis; Histidine metabolism; Tryptophan metabolism; Phenylalanine, tyrosine and tryptophan biosynthesis; Phosphonate and phosphinate metabolism; Cyanoamino acid metabolism; Starch and sucrose metabolism; Glycerophospholipid metabolism; Glyoxylate and dicarboxylate metabolism; Butanoate metabolism; Riboflavin metabolism; Pantothenate and CoA biosynthesis; Porphyrin metabolism; Terpenoid backbone biosynthesis; Sesquiterpenoid and triterpenoid biosynthesis; Biosynthesis of various plant secondary metabolites
